A KEGG organism pathway
Organism: Marinomonas sp. THO17 (Prokaryotes > Bacteria > other Gammaproteobacteria > Marinomonas)
Genes are placed on KEGG's reference pathway by orthology. The organism may not use every step.
Only part of this genome's gene assignments is listed here.

## Reactions
* L-Serine => Hydroxypyruvate. L-Serine + Glyoxylate <=> Hydroxypyruvate + Glycine (R00588, EC 2.6.1.45). Catalysed by alanine-glyoxylate transaminase / serine-glyoxylate transaminase / serine-pyruvate transaminase: THO17_00970.
* 2-Phospho-D-glycerate <=> Phosphoenolpyruvate. 2-Phospho-D-glycerate <=> Phosphoenolpyruvate + H2O (R00658, EC 4.2.1.11). Catalysed by enolase 1/2/3: eno (THO17_32180).
* Phosphoenolpyruvate => Oxaloacetate. Orthophosphate + Oxaloacetate <=> H2O + Phosphoenolpyruvate + CO2 (R00345, EC 4.1.1.31). Catalysed by phosphoenolpyruvate carboxylase: ppc (THO17_31760).
* Acetate <=> Acetyl phosphate. ATP + Acetate <=> ADP + Acetyl phosphate (R00315, EC 2.7.2.1). Catalysed by acetate kinase: ackA (THO17_02600).
* Acetyl phosphate <=> Acetyl-CoA. Acetyl-CoA + Orthophosphate <=> CoA + Acetyl phosphate (R00230, EC 2.3.1.8). Catalysed by phosphate acetyltransferase: pta (THO17_02590).
* Acetate <=> Acetyl-CoA. ATP + Acetate + CoA <=> AMP + Diphosphate + Acetyl-CoA (R00235, EC 6.2.1.1). Catalysed by acetyl-CoA synthetase: acs (THO17_12130).
* Glycerone phosphate <=> D-Fructose 1,6-bisphosphate. D-Fructose 1,6-bisphosphate <=> Glycerone phosphate + D-Glyceraldehyde 3-phosphate (R01068, EC 4.1.2.13). Catalysed by fructose-bisphosphate aldolase, class II: fba (THO17_24180).
* 3-Phosphonooxypyruvate => O-Phospho-L-serine. O-Phospho-L-serine + 2-Oxoglutarate <=> 3-Phosphonooxypyruvate + L-Glutamate (R04173, EC 2.6.1.52). Catalysed by phosphoserine aminotransferase: serC (THO17_10240).
* 2-Phospho-D-glycerate <=> 3-Phospho-D-glycerate (R01518, EC 5.4.2.12). Catalysed by 2,3-bisphosphoglycerate-independent phosphoglycerate mutase: gpmM (THO17_28140).
* Pyruvate => Phosphoenolpyruvate. ATP + Pyruvate + H2O <=> AMP + Phosphoenolpyruvate + Orthophosphate (R00199, EC 2.7.9.2). Catalysed by pyruvate, water dikinase: ppsA (THO17_33690).
* S-Formylglutathione => Formate. S-Formylglutathione + H2O <=> Formate + Glutathione (R00527, EC 3.1.2.12). Catalysed by S-formylglutathione hydrolase: fghA (THO17_28710).

Name of this pathway: Methane metabolism - Marinomonas sp. THO17
KEGG pathway math00680
Class: Metabolism > Energy metabolism

Methane is metabolized principally by methanotrophs and methanogens in the global carbon cycle. Methanotrophs consume methane as the only source of carbon, while methanogens produce methane as a metabolic byproduct. Methylotrophs, which are microorganisms that can obtain energy for growth by oxidizing one-carbon compounds, such as methanol and methane, are situated between methanotrophs and methanogens. Methanogens can obtain energy for growth by converting a limited number of substrates to methane under anaerobic conditions. Three types of methanogenic pathways are known: CO2 to methane, methanol to methane, and acetate to methane. Methanogens use 2-mercaptoethanesulfonate (CoM; coenzyme M) as the terminal methyl carrier in methanogenesis and have four enzymes for CoM biosynthesis. Coenzyme B-Coenzyme M heterodisulfide reductase (Hdr), requiring for the final reaction steps of methanogenic pathway, is divided into two types: cytoplasmic HdrABC in most methanogens and membrane-bound HdrED in Methanosarcina species. In methanotrophs and methyltrophs methane is oxidized to form formaldehyde, which is at the diverging point for further oxidation to CO2 for energy source and assimilation for biosynthesis. There are three pathways that convert formaldehyde to C2 or C3 compounds: serine pathway, ribulose monophosphate pathway, and xylulose monophosphate pathway. The first two pathways are found in prokaryotes and the third is found in yeast. As a special case of methylotrophs, various amines can be used as carbon sources in trimethylamine metabolism.
